Histidine metabolism in an organism or community that the file does not name
Subsystem of SRR9274611.asm1 (Gibbons-Lab/2021_microbiome_course_data), a genome-scale metabolic model of an organism or community that the file does not name. It holds 18 reactions and 16 genes.
The model file names no subsystems; reactions are grouped by the subsystem or pathway that their identifiers have in BiGG, VMH, KEGG or MetaCyc, so a group may be only a fragment of its pathway.

1. N Formyl L glutamate amidohydrolase
   N-Formyl-L-glutamate + H2O => Formate + L-Glutamate + H+  (cytosol)

2. Histidinol-phosphate transaminase, EC 2.6.1.9
   L-Glutamate + 3-(Imidazol-4-yl)-2-oxopropyl phosphate => 2-Oxoglutarate + L-Histidinol phosphate  (cytosol)
   Genes: k141_25_180 or k141_276_162 or (k141_276_162 and k141_285_54)

3. Histidinol-phosphatase, EC 3.1.3.15
   H2O + L-Histidinol phosphate => L-Histidinol + Phosphate  (cytosol)
   Genes: k141_25_181 or k141_75_34

4. Histidinol dehydrogenase, cytosol, EC 1.1.1.23
   H2O + L-Histidinol + 2 NAD+ => 3 H+ + L-Histidine + 2 NADH  (cytosol)
   Genes: k141_25_179

5. Histidase r, EC 4.3.1.3
   L-Histidine => Ammonium + Urocanate  (cytosol)
   Genes: k141_324_81

6. Urocanase, EC 4.2.1.49
   H2O + Urocanate => 4-Imidazolone-5-propanoate  (cytosol)
   Genes: k141_324_77

7. Imidazolonepropionase, EC 3.5.2.7
   4-Imidazolone-5-propanoate + H2O => N-Formimidoyl-L-glutamate  (cytosol)
   Genes: k141_324_79

8. Formimidoyltransferase cyclodeaminase, EC 2.1.2.5, 4.3.1.4
   N-Formimidoyl-L-glutamate + 5,6,7,8-Tetrahydrofolate => 5-Formiminotetrahydrofolate + L-Glutamate  (cytosol)
   Genes: k141_324_78

9. Histidinol dehydrogenase, EC 1.1.1.23
   H2O + L-Histidinol + 2 NAD+ => 3 H+ + L-Histidine + 2 NADH  (cytosol)
   Genes: k141_25_179

10. Histidinol dehydrogenase step (Histidinal forming)
   L-Histidinol + NAD+ <=> H+ + L-histidinal + NADH  (cytosol)
   Genes: k141_25_179

11. Histidinol dehydrogenase (histidine forming)
   H2O + L-histidinal + NAD+ => 2 H+ + L-Histidine + NADH  (cytosol)
   Genes: k141_25_179

12. Phosphoribosylpyrophosphate synthetase, EC 2.7.6.1
   ATP + Alpha-D-Ribose 5-phosphate <=> AMP + H+ + 5-Phospho-alpha-D-ribose 1-diphosphate  (cytosol)
   Genes: k141_202_73

13. ATP phosphoribosyltransferase, EC 2.4.2.17
   ATP + 5-Phospho-alpha-D-ribose 1-diphosphate => Diphosphate + 1-(5-Phosphoribosyl)-ATP  (cytosol)
   Genes: k141_25_178

14. Phosphoribosyl-ATP pyrophosphatase, EC 3.6.1.31
   H2O + 1-(5-Phosphoribosyl)-ATP => H+ + Diphosphate + 1-(5-Phosphoribosyl)-AMP  (cytosol)
   Genes: k141_25_179 or k141_276_165 or k141_316_106

15. Phosphoribosyl-AMP cyclohydrolase, EC 3.5.4.19
   H2O + 1-(5-Phosphoribosyl)-AMP => 1-(5-Phosphoribosyl)-5-[(5-phosphoribosylamino)methylideneamino]imidazole-4-carboxamide  (cytosol)
   Genes: k141_25_179 or k141_276_165

16. 1-(5-phosphoribosyl)-5-[(5-phosphoribosylamino)methylideneamino)imidazole-4-carboxamide isomerase, EC 5.3.1.16
   1-(5-Phosphoribosyl)-5-[(5-phosphoribosylamino)methylideneamino]imidazole-4-carboxamide <=> 5-[(5-phospho-1-deoxyribulos-1-ylamino)methylideneamino]-1-(5-phosphoribosyl)imidazole-4-carboxamide  (cytosol)
   Genes: k141_276_163

17. Imidazole-glycerol-3-phosphate synthase, EC 2.4.2.-, 4.1.3.-
   L-Glutamine + 5-[(5-phospho-1-deoxyribulos-1-ylamino)methylideneamino]-1-(5-phosphoribosyl)imidazole-4-carboxamide => 5-Amino-1-(5-Phospho-D-ribosyl)imidazole-4-carboxamide + D-erythro-1-(Imidazol-4-yl)glycerol 3-phosphate + L-Glutamate + H+  (cytosol)
   Genes: k141_276_162 or k141_276_164 or (k141_276_162 and k141_276_164)

18. Imidazoleglycerol-phosphate dehydratase, EC 4.2.1.19
   D-erythro-1-(Imidazol-4-yl)glycerol 3-phosphate => H2O + 3-(Imidazol-4-yl)-2-oxopropyl phosphate  (cytosol)
   Genes: k141_25_181